AGORA 1.03 Bacillus pumilus ATCC 7061: Glycolysis/gluconeogenesis
Organism: Bacillus pumilus ATCC 7061
33 reactions and 46 genes.

- H2O + Salicin 6-phosphate -> 2-(Hydroxymethyl)phenol + D-Glucose 6-phosphate in the cytosol. 6-phospho-beta-glucosidase (EC 3.2.1.86), encoded by g.2139.peg.2720 or g.2139.peg.1386 or g.2139.peg.940 or g.2139.peg.3860 or g.2139.peg.1838 or g.2139.peg.1925 or g.2139.peg.1267.
- D-Glucose 6-phosphate <-> beta-D-glucose 6-phosphate in the cytosol. alpha-D-Glucose 6-phosphate ketol-isomerase (EC 5.1.3.15, 5.3.1.9), encoded by g.2139.peg.221.
- beta-D-glucose 6-phosphate <-> D-Fructose 6-phosphate in the cytosol. beta-D-Glucose 6-phosphate ketol-isomerase (EC 5.3.1.9), encoded by g.2139.peg.221.
- ATP + D-Fructose 6-phosphate -> ADP + D-Fructose 1,6-bisphosphate + H+ in the cytosol. Phosphofructokinase (EC 2.7.1.11), encoded by 536229.4.peg.3268.
- D-Fructose 1,6-bisphosphate <-> Dihydroxyacetone phosphate + Glyceraldehyde 3-phosphate in the cytosol. Fructose-Bisphosphate Aldolase (EC 4.1.2.13), encoded by 536229.4.peg.2184.
- Dihydroxyacetone phosphate <-> Glyceraldehyde 3-phosphate in the cytosol. Triose-Phosphate Isomerase (EC 5.3.1.1), encoded by 536229.4.peg.1472.
- Glyceraldehyde 3-phosphate + NAD+ + phosphate <-> 3-Phospho-D-glyceroyl phosphate + H+ + NADH in the cytosol. Glyceraldehyde-3-Phosphate Dehydrogenase (EC 1.2.1.12, 1.2.1.59), encoded by 536229.4.peg.1474.
- 3-Phospho-D-glyceroyl phosphate + H2O -> 3-Phospho-D-glycerate + H+ + phosphate in the cytosol. Acylphosphatase (EC 3.6.1.7), encoded by g.2139.peg.767.
- 3-Phospho-D-glycerate + ATP <-> 3-Phospho-D-glyceroyl phosphate + ADP in the cytosol. Phosphoglycerate Kinase (EC 2.7.2.3), encoded by 536229.4.peg.1473.
- 3-Phospho-D-glyceroyl phosphate <-> 2,3-bisphosphonato-D-glycerate(5-) + H+ in the cytosol. Diphosphoglyceromutase (EC 5.4.2.4), encoded by g.2139.peg.3919.
- Glyceraldehyde 3-phosphate + NADP+ + phosphate <-> 3-Phospho-D-glyceroyl phosphate + H+ + NADPH in the cytosol. D-Glyceraldehyde-3-phosphate:NADP+ oxidoreductase(phosphorylating), encoded by 536229.4.peg.3254.
- D-Glycerate 2-phosphate <-> 3-Phospho-D-glycerate in the cytosol. Phosphoglycerate Mutase (EC 5.4.2.1, 5.4.2.11, 5.4.2.12), encoded by 536229.4.peg.1471 or 536229.4.peg.995.
- D-Fructose 1,6-bisphosphate + H2O -> D-Fructose 6-phosphate + phosphate in the cytosol. Fructose-Bisphosphatase (EC 3.1.3.11), encoded by 536229.4.peg.2180.
- D-Glucose 6-phosphate <-> D-Fructose 6-phosphate in the cytosol. Glucose-6-Phosphate Isomerase (EC 5.3.1.9), encoded by 536229.4.peg.1226.
- D-Glucose 1-phosphate <-> D-Glucose 6-phosphate in the cytosol. Phosphoglucomutase (EC 5.4.2.2, 5.4.2.5, 5.4.2.8), no gene assigned.
- H2O + Salicin 6-phosphate -> 2-(Hydroxymethyl)phenol + beta-D-glucose 6-phosphate in the cytosol. Salicin 6 phosphate glucohydrolase, encoded by (g.2139.peg.1925 or g.2139.peg.1267 or g.2139.peg.1838 or g.2139.peg.3860 or g.2139.peg.940 or g.2139.peg.2720 or g.2139.peg.1386) or (g.2139.peg.1386 or g.2139.peg.2720 or g.2139.peg.940 or g.2139.peg.1838 or g.2139.peg.3860 or g.2139.peg.1267 or g.2139.peg.1925).
- Arbutin 6-phosphate + H2O -> D-Glucose 6-phosphate + Hydroquinone in the cytosol. Arbutin 6-phosphate glucohydrolase (EC 3.2.1.86), encoded by g.2139.peg.1386 or g.2139.peg.2720 or g.2139.peg.940 or g.2139.peg.1838 or g.2139.peg.3860 or g.2139.peg.1925 or g.2139.peg.1267.
- Arbutin 6-phosphate + H2O -> beta-D-glucose 6-phosphate + Hydroquinone in the cytosol. Arbutin 6-phosphate glucohydrolase, encoded by (g.2139.peg.940 or g.2139.peg.2720 or g.2139.peg.1386 or g.2139.peg.1267 or g.2139.peg.1925 or g.2139.peg.1838 or g.2139.peg.3860) or (g.2139.peg.940 or g.2139.peg.1386 or g.2139.peg.2720 or g.2139.peg.1925 or g.2139.peg.1267 or g.2139.peg.3860 or g.2139.peg.1838).
- ethanol + NAD+ <-> acetaldehyde + H+ + NADH in the cytosol. alcohol dehydrogenase (ethanol) (EC 1.1.1.1, 1.1.1.71), encoded by g.2139.peg.1893 or g.2139.peg.1893.
- acetaldehyde + H2O + NAD+ -> acetate + 2 H+ + NADH in the cytosol. Aldehyde Dehydrogenase (Acetaldehyde, NAD) (EC 1.2.1.3, 1.2.1.5), encoded by g.2139.peg.1364 or g.2139.peg.2976 or g.2139.peg.2118.
- acetate + ATP + CoA -> Acetyl-CoA + AMP + Diphosphate in the cytosol. Acetyl Coenzyme A Synthetase (EC 6.2.1.1), encoded by g.2139.peg.3375.
- S-Acetyldihydrolipoamide + CoA <-> Acetyl-CoA + dihydrolipoamide in the cytosol. pyruvate dehydrogenase (dihydrolipoamide) reversible (EC 2.3.1.12, 2.3.1.168), encoded by g.2139.peg.3646 or (g.2139.peg.1142 or g.2139.peg.3015).
- dihydrolipoamide + NAD+ -> H+ + lipoamide + NADH in the cytosol. pyruvate dehydrogenase (dihydrolipoamide dehydrogenase), encoded by g.2139.peg.1506 or (g.2139.peg.3214 or g.2139.peg.3769) or (g.2139.peg.3109 or g.2139.peg.1117).
- H+ + lipoamide + pyruvate -> S-Acetyldihydrolipoamide + CO2 in the cytosol. pyruvate dehydrogenase (lipoamide) (EC 1.2.4.1), no gene assigned.
- 6-Phospho-beta-D-glucosyl-(1,4)-D-glucose + H2O -> D-Glucose 6-phosphate + D-glucose in the cytosol. 6-phospho-beta-glucosidase, encoded by (g.2139.peg.3860 or g.2139.peg.1838 or g.2139.peg.1925 or g.2139.peg.1267 or g.2139.peg.1386 or g.2139.peg.2720 or g.2139.peg.940) or (g.2139.peg.2720 or g.2139.peg.1386 or g.2139.peg.940 or g.2139.peg.1838 or g.2139.peg.3860 or g.2139.peg.1267 or g.2139.peg.1925).
- ATP + D-glucose -> ADP + D-Glucose 6-phosphate + H+ in the cytosol. Hexokinase (D-Glucose:ATP) (EC 2.7.1.1, 2.7.1.2), encoded by 536229.4.peg.3597.
- D-Glycerate 2-phosphate <-> H2O + Phosphoenolpyruvate in the cytosol. Enolase (EC 4.2.1.11), encoded by 536229.4.peg.1470.
- ADP + H+ + Phosphoenolpyruvate -> ATP + pyruvate in the cytosol. Pyruvate Kinase (EC 2.7.1.40), encoded by g.2139.peg.2348.
- (S)-lactate + NAD+ <-> H+ + NADH + pyruvate in the cytosol. L-Lactate Dehydrogenase (EC 1.1.1.27), encoded by g.2139.peg.2097 or g.2139.peg.2097.
- ATP + D-Fructose 1-phosphate -> ADP + D-Fructose 1,6-bisphosphate + H+ in the cytosol. fructose-1-phosphate kinase (EC 2.7.1.56), encoded by 536229.4.peg.41 or 536229.4.peg.490.
- ATP + beta D-glucose -> ADP + beta-D-glucose 6-phosphate + H+ in the cytosol. ATPD-glucose 6-phosphotransferase, encoded by g.2139.peg.2616.
- GTP + Oxaloacetate -> CO2 + GDP + Phosphoenolpyruvate in the cytosol. Phosphoenolpyruvate Carboxykinase (GTP), encoded by g.2139.peg.2705.
- ATP + D-Tagatose 6-phosphate -> ADP + H+ + D-Tagatose 1,6-biphosphate in the cytosol. Phosphofructokinase (EC 2.7.1.11, 2.7.1.144, 2.7.1.56), encoded by ((g.2139.peg.3923 or g.2139.peg.3855) and (g.2139.peg.3855 or g.2139.peg.3923)) or g.2139.peg.2373 or g.2139.peg.3093 or g.2139.peg.1730.

Genes: g.2139.peg.2720, g.2139.peg.1386, g.2139.peg.940, g.2139.peg.3860, g.2139.peg.1838, g.2139.peg.1925, g.2139.peg.1267, g.2139.peg.3375, g.2139.peg.767, g.2139.peg.1893, g.2139.peg.1364, g.2139.peg.2976, g.2139.peg.2118, g.2139.peg.3919, 536229.4.peg.1470, 536229.4.peg.2184, 536229.4.peg.2180, 536229.4.peg.41, 536229.4.peg.490, g.2139.peg.221, 536229.4.peg.1474, 536229.4.peg.3254, 536229.4.peg.3597, g.2139.peg.2616, g.2139.peg.2097, g.2139.peg.3646, g.2139.peg.1142, g.2139.peg.3015, g.2139.peg.1506, g.2139.peg.3214, g.2139.peg.3769, g.2139.peg.3109, g.2139.peg.1117, g.2139.peg.2705, 536229.4.peg.3268, g.2139.peg.3923, g.2139.peg.3855, g.2139.peg.2373, g.2139.peg.3093, g.2139.peg.1730, 536229.4.peg.1226, 536229.4.peg.1473, 536229.4.peg.1471, 536229.4.peg.995, g.2139.peg.2348, 536229.4.peg.1472